One subsystem of SRR9220730.asm1 (Gibbons-Lab/2021_microbiome_course_data), a genome-scale metabolic model of an organism or community that the file does not name: 45 reactions and 38 genes.
The model file names no subsystems; reactions are grouped by the subsystem or pathway that their identifiers have in BiGG, VMH, KEGG or MetaCyc, so a group may be only a fragment of its pathway.

- Calcium [cytosol] + Sodium [periplasm] ⇌ Calcium [periplasm] + Sodium [cytosol]. Calcium / sodium antiporter (1:1), no gene assigned. Rhea 29255, 29256; MetaNetX MNXR96460.
- ATP [cytosol] + Copper [cytosol] + H2O [cytosol] → ADP [cytosol] + Copper [periplasm] + H+ [cytosol] + Phosphate [cytosol]. Copper (Cu+2) ABC transporter (periplasm) (EC 3.6.3.4), encoded by k141_23_16 or k141_25_12. Rhea 10376, 10377; MetaNetX MNXR96950.
- ATP [cytosol] + Fe2+ [periplasm] + H2O [cytosol] → ADP [cytosol] + Fe2+ [cytosol] + H+ [cytosol] + Phosphate [cytosol]. Iron (II) transport via ABC system (periplasm), encoded by k141_31_40 or k141_71_20. MetaNetX MNXR99504.
- Fe2+ [periplasm] + H+ [periplasm] → Fe2+ [cytosol] + H+ [cytosol]. Iron (II) transport in via proton symport (periplasm), encoded by k141_25_175. Rhea 29579, 29580; MetaNetX MNXR99501.
- ATP [cytosol] + Fe(III)dicitrate [periplasm] + H2O [cytosol] → ADP [cytosol] + 2 Citrate [cytosol] + Iron (Fe3+) [cytosol] + H+ [cytosol] + Phosphate [cytosol]. Iron transport from ferric-dicitrate via ABC system (periplasm), encoded by k141_32_7 or k141_37_14 or k141_42_9. MetaNetX MNXR99508.
- ATP [cytosol] + Iron (Fe3+) [periplasm] + H2O [cytosol] → ADP [cytosol] + Iron (Fe3+) [cytosol] + H+ [cytosol] + Phosphate [cytosol]. Iron (III) transport via ABC system (periplasm to cytoplasm) (EC 3.6.3.30), encoded by k141_25_87. Rhea 12332, 12333; MetaNetX MNXR99525.
- ATP [cytosol] + Fe-enterobactin [periplasm] + H2O [cytosol] → ADP [cytosol] + Fe-enterobactin [cytosol] + H+ [cytosol] + Phosphate [cytosol]. Fe-enterobactin transport via ABC system (periplasm) (EC 3.6.3.34), no gene assigned. MetaNetX MNXR99546.
- Flavin adenine dinucleotide reduced + 2 Fe-enterobactin → 2 Enterochelin + Flavin adenine dinucleotide oxidized + 2 Fe2+ + 2 H+ in the cytosol. Fe-enterobactin reduction (Fe(III)-unloading), no gene assigned. MetaNetX MNXR99543.
- Enterochelin [periplasm] + H+ [periplasm] → Enterochelin [extracellular space] + H+ [cytosol]. Enterochelin transport (secretion periplasm), no gene assigned. MetaNetX MNXR99548.
- Hydrogen sulfide + 2 O2 → 2 H+ + Sulfate in the cytosol. Hydrogen sulfide oxidation, spontaneous (no gene). MetaNetX MNXR100493.
- ATP [cytosol] + H2O [cytosol] + Mercury charged 2 [cytosol] → ADP [cytosol] + H+ [cytosol] + Mercury charged 2 [periplasm] + Phosphate [cytosol]. Mercury (Hg+2) ABC transporter (periplasm), encoded by k141_23_16. MetaNetX MNXR100623.
- H+ [periplasm] + Potassium [periplasm] → H+ [cytosol] + Potassium [cytosol]. Potassium transport in via proton symport (periplasm), encoded by k141_52_13. Rhea 28490, 28491; MetaNetX MNXR100951.
- ATP [cytosol] + H2O [cytosol] + Magnesium [periplasm] → ADP [cytosol] + H+ [cytosol] + Magnesium [cytosol] + Phosphate [cytosol]. Magnesium (Mg+2) ABC transporter (ubtake, periplasm) (EC 3.6.3.2), encoded by k141_19_16 or k141_26_11. Rhea 10260, 10261; MetaNetX MNXR101505.
- 2 H+ [periplasm] + Sodium [cytosol] → 2 H+ [cytosol] + Sodium [periplasm]. Sodium proton antiporter (H:NA is 2) (periplasm), encoded by k141_31_24. Rhea 29251, 29252; MetaNetX MNXR101915.
- Ammonium [periplasm] ⇌ Ammonium [cytosol]. Ammonia reversible transport (periplasm), encoded by k141_46_95 (can also be spontaneous). Rhea 28747, 28748; MetaNetX MNXR101950.
- O2 [periplasm] ⇌ O2 [cytosol]. O2 transport via diffusion (periplasm), spontaneous (no gene). MetaNetX MNXR102090.
- H+ [periplasm] + Phosphate [periplasm] → H+ [cytosol] + Phosphate [cytosol]. Phosphate reversible transport via symport (periplasm), encoded by k141_31_63. Rhea 29939, 29940; MetaNetX MNXR102872.
- ATP [cytosol] + H2O [cytosol] + Phosphate [periplasm] → ADP [cytosol] + H+ [cytosol] + 2 Phosphate [cytosol]. Phosphate transport via ABC system (uptake, periplasm) (EC 3.6.3.27), encoded by (k141_25_113 and k141_25_115) or (k141_25_113 and k141_25_114 and k141_25_115) or (k141_25_112 and k141_25_113 and k141_25_114 and k141_25_115). Rhea 24440, 24441; MetaNetX MNXR102870.
- ATP [cytosol] + H2O [cytosol] + Salmochelin-S4-Fe-III [periplasm] → ADP [cytosol] + H+ [cytosol] + Phosphate [cytosol] + Salmochelin-S4-Fe-III [cytosol]. Salmochelin S4 Fe III transport via ABC system periplasm, no gene assigned. MetaNetX MNXR104256.
- Flavin adenine dinucleotide reduced + 2 Salmochelin-S4-Fe-III → Flavin adenine dinucleotide oxidized + 2 Fe2+ + 4 H+ + 2 Salmochelin-S4 in the cytosol. Salmochelin S4 Fe III reduction Fe III unloading, no gene assigned. MetaNetX MNXR104253.
- H+ [periplasm] + Salmochelin-S4 [periplasm] → H+ [cytosol] + Salmochelin-S4 [extracellular space]. Salmochelin S4 transport secretion periplasm, no gene assigned. MetaNetX MNXR104261.
- Selenite [extracellular space] ⇌ Selenite [cytosol]. Selenite transport via diffusion, cytosol, no gene assigned. Rhea 34891, 34892; MetaNetX MNXR104325.
- ATP [cytosol] + H2O [cytosol] + Selenate [periplasm] → ADP [cytosol] + H+ [cytosol] + Phosphate [cytosol] + Selenate [cytosol]. Selenatenate transport via ABC system (periplasm), encoded by k141_25_87 or k141_58_142 or k141_71_20 or (k141_25_87 and k141_48_41).
- Selenate [extracellular space] ⇌ Selenate [cytosol]. SELt, no gene assigned.
- 2 H+ [periplasm] + Selenate [periplasm] → 2 H+ [cytosol] + Selenate [cytosol]. Selenate transport via proton symport (periplasm), encoded by k141_58_142. MetaNetX MNXR104328.
- ATP [cytosol] + H2O [cytosol] + Selenite [periplasm] → ADP [cytosol] + H+ [cytosol] + Phosphate [cytosol] + Selenite [cytosol]. Selenite ABC transporter (periplasm), encoded by k141_58_142.
- H+ [periplasm] + Selenite [periplasm] → H+ [cytosol] + Selenite [cytosol]. Selenite transport via proton symport (periplasm), encoded by k141_58_142. MetaNetX MNXR104445.
- ATP [cytosol] + H2O [cytosol] + Sulfate [periplasm] → ADP [cytosol] + H+ [cytosol] + Phosphate [cytosol] + Sulfate [cytosol]. Sulfate transport via ABC system (periplasm) (EC 3.6.3.25), encoded by k141_25_87 or k141_46_106 or k141_58_142 or (k141_25_87 and k141_48_41). Rhea 10192, 10193; MetaNetX MNXR104655.
- ATP [cytosol] + H2O [cytosol] + Thiosulfate [periplasm] → ADP [cytosol] + H+ [cytosol] + Phosphate [cytosol] + Thiosulfate [cytosol]. Thiosulfate transport via ABC system (periplasm) (EC 3.6.3.25), encoded by k141_25_87 or k141_58_142 or (k141_25_87 and k141_48_41). Rhea 29871, 29872; MetaNetX MNXR104964.
- ATP [cytosol] + Cadmium [cytosol] + H2O [cytosol] → ADP [cytosol] + Cadmium [periplasm] + H+ [cytosol] + Phosphate [cytosol]. Cadmium (Cd+2) ABC transporter (periplasm) (EC 3.6.3.3, 3.6.3.46), encoded by k141_23_16 or k141_25_12. Rhea 12132, 12133; MetaNetX MNXR96495.
- Cadmium [periplasm] → Cadmium [cytosol]. Cadmium (+2) transport in via permease (no H+), no gene assigned. Rhea 28707, 28708; MetaNetX MNXR96499.
- Cadmium [cytosol] + H+ [periplasm] → Cadmium [periplasm] + H+ [cytosol]. Cadmium (Cd+2) transport out via proton antiport (periplasm), encoded by k141_48_18. Rhea 28739, 28740; MetaNetX MNXR96497.
- 2 Chloride [cytosol] + H+ [periplasm] → 2 Chloride [periplasm] + H+ [cytosol]. Chloride transport out via proton antiport (2:1) (periplasm), encoded by k141_23_10 or k141_31_19. Rhea 29567, 29568; MetaNetX MNXR96796.
- Chloride [periplasm] → Chloride [cytosol]. Chloride ion transport in via diffusion (periplasm), encoded by k141_23_10.
- ATP [cytosol] + Co2+ [cytosol] + H2O [cytosol] → ADP [cytosol] + Co2+ [periplasm] + H+ [cytosol] + Phosphate [cytosol]. Cobalt (Co+2) ABC transporter (periplasm), encoded by k141_23_16 or (k141_25_128 and k141_59_7). Rhea 32779, 32780; MetaNetX MNXR96819.
- ATP [cytosol] + Co2+ [periplasm] + H2O [cytosol] → ADP [cytosol] + Co2+ [cytosol] + H+ [cytosol] + Phosphate [cytosol]. Cobalt II transport via ABC system periplasm I, encoded by k141_24_13 or k141_58_77 or (k141_25_128 and k141_59_7). Rhea 32779, 32780; MetaNetX MNXR96862.
- Co2+ [cytosol] + H+ [periplasm] → Co2+ [periplasm] + H+ [cytosol]. Cobalt (Co+2) transport out via proton antiport (periplasm), encoded by k141_48_18. MetaNetX MNXR96820.
- H+ [periplasm] + Manganese [cytosol] → H+ [cytosol] + Manganese [periplasm]. Manganese (Mn+2) transport out via proton antiport (periplasm), encoded by k141_48_18. MetaNetX MNXR101669.
- ATP [cytosol] + H2O [cytosol] + Manganese [periplasm] → ADP [cytosol] + H+ [cytosol] + Manganese [cytosol] + Phosphate [cytosol]. Manganese Mn2 transport via ABC system periplasm (EC 3.6.3.35), encoded by k141_58_45 or k141_71_20 or (k141_31_68 and k141_71_21). Rhea 17365, 17366; MetaNetX MNXR101680.
- ATP [cytosol] + H2O [cytosol] + Nickel [cytosol] → ADP [cytosol] + H+ [cytosol] + Nickel [periplasm] + Phosphate [cytosol]. Nickle (Ni+2) ABC transporter (periplasm) (EC 3.6.3.24), encoded by k141_23_16. Rhea 15557, 15558; MetaNetX MNXR101955.
- ATP [cytosol] + H2O [cytosol] + Nickel [periplasm] → ADP [cytosol] + H+ [cytosol] + Nickel [cytosol] + Phosphate [cytosol]. Nickel transport via ABC system (uptake, periplasm) (EC 3.6.3.24), encoded by k141_19_16 or k141_24_12 or k141_71_73 or (k141_19_23 and k141_19_24) or (k141_25_128 and k141_59_7) or (k141_19_23 and k141_19_24 and k141_69_44) or (k141_19_23 and k141_58_167 and k141_69_44). Rhea 15557, 15558; MetaNetX MNXR101959.
- H+ [periplasm] + Nickel [cytosol] → H+ [cytosol] + Nickel [periplasm]. Nickle (Ni+2) transport out via proton antiport (periplasm), encoded by k141_48_18. MetaNetX MNXR101956.
- ATP [cytosol] + H2O [cytosol] + Zinc [cytosol] → ADP [cytosol] + H+ [cytosol] + Phosphate [cytosol] + Zinc [periplasm]. Zinc (Zn+2) ABC transporter, efflux (periplasm) (EC 3.6.3.5), encoded by k141_23_16 or k141_25_12. Rhea 20621, 20622; MetaNetX MNXR105277.
- ATP [cytosol] + H2O [cytosol] + Zinc [periplasm] → ADP [cytosol] + H+ [cytosol] + Phosphate [cytosol] + Zinc [cytosol]. Zinc (Zn+2) transport via ABC system (periplasm) (EC 3.6.3.5), encoded by k141_32_7 or k141_37_14 or k141_42_9 or k141_71_20 or (k141_31_68 and k141_71_21). Rhea 29795, 29796; MetaNetX MNXR105281.
- H+ [periplasm] + Zinc [cytosol] → H+ [cytosol] + Zinc [periplasm]. Zinc (Zn+2) transport out via proton antiport (periplasm), encoded by k141_48_18. Rhea 28839, 28840; MetaNetX MNXR105278.

Subsystem: Inorganic Ion Transport and Metabolism